2-methyladeninyl adenosylcobamide biosynthesis from adenosylcobinamide-GDP in an organism or community that the file does not name
Subsystem of GCA_002925905.1 (dienerlab/2026_strain_course), a genome-scale metabolic model of an organism or community that the file does not name. It holds 6 reactions and 3 genes.

- Nicotinate ribonucleotide + Dimethylbenzimidazole ⇌ H+ + Niacin + alpha-Ribazole 5'-phosphate in the cytosol. Nicotinate-nucleotide:dimethylbenzimidazole phospho-D-ribosyltransferase (EC 2.4.2.21), encoded by PRDB01000015_1_183. KEGG R04148; MetaNetX MNXR101979.
- H2O + alpha-Ribazole 5'-phosphate → Phosphate + alpha-Ribazole in the cytosol. alpha-ribazole 5-phosphate phosphatase (EC 3.1.3.73), encoded by PRDB01000008_1_97. KEGG R04594; MetaNetX MNXR104116.
- alpha-Ribazole + Adenosylcobinamide-GDP ⇌ H+ + GMP + Calomide in the cytosol. Adenosylcobalamin 5'-phosphate synthase (EC 2.7.8.26), encoded by PRDB01000002_1_544. KEGG R05223; MetaNetX MNXR95469.
- Nicotinate ribonucleotide + 5-hydroxybenzimidazole → H+ + Niacin + N1-(5-Phospho-alpha-D-ribosyl)-5-hydroxybenzimidazole in the cytosol. Nicotinate-nucleotide 5-hydroxybenzimidazole phosphoribosyltransferase (EC 2.4.2.21), encoded by PRDB01000015_1_183.
- Adenosylcobinamide-GDP + N1-(5-Phospho-alpha-D-ribosyl)-5-hydroxybenzimidazole → H+ + GMP + Coalpha-[alpha-(5-hydroxybenzimidazolyl)]-Cobeta-adenosylcobamide 5'-phosphate in the cytosol. adenosylcobinamide-GDP ribazoletransferase (EC 2.7.8.26), encoded by PRDB01000002_1_544.
- H2O + Coalpha-[alpha-(5-hydroxybenzimidazolyl)]-Cobeta-adenosylcobamide 5'-phosphate → Phosphate + Coalpha-[alpha-(5-hydroxybenzimidazolyl)]-Cobeta-adenosylcobamide in the cytosol. adenosylcobalamin/?-ribazole phosphatase (EC 3.1.3.73), encoded by PRDB01000008_1_97.

Genes: PRDB01000015_1_183, PRDB01000008_1_97, PRDB01000002_1_544